One subsystem of AGORA2 Escherichia coli 2860050, a genome-scale metabolic model of Escherichia coli 2860050, version 2.01: 6 reactions and 8 genes.

1. Carnityl-CoA dehydratse, EC 4.2.1.149
   L-Carnitinyl-CoA <=> crotonobetainyl-CoA + H2O  (cytosol)
   Genes: EC2860050_RS00165 or WP_000004397.1
   MetaNetX MNXR20191

2. 2,3-dihydroxybenzoate adenylate synthase, EC 2.7.7.58
   2,3-Dihydroxybenzoate + ATP + H+ => (2,3-Dihydroxybenzoyl)adenylate + Diphosphate  (cytosol)
   Genes: EC2860050_RS02700
   MetaNetX MNXR1543

3. Protein arginine iminohydrolase
   L-Arginyl-Protein + H2O + H+ <=> Ammonium + Protein L-citrulline  (cytosol)
   Genes: EC2860050_RS02365

4. NADPH protein-disulfide oxidoreductase
   NADP+ + Protein dithiol <=> H+ + NADPH + Protein disulfide  (cytosol)
   Genes: EC2860050_RS23140
   MetaNetX MNXR7442

5. triphosphoribosyl-dephospho-CoA synthase
   ATP + Dephospho-CoA + H+ <=> Adenine + 2-(5-triphosphoribosyl)-3-dephospho-CoA  (cytosol)
   Genes: WP_001295473.1 or EC2860050_RS13910

6. Peptide-methionine thioredoxin-disulfide S-oxidoreductase
   H2O + Peptide-L-methionine + Oxidized thioredoxin <=> Peptide-L-methionine (R)-S-oxide + Reduced thioredoxin  (cytosol)
   Genes: EC2860050_RS10275
   MetaNetX MNXR85179

Genes: EC2860050_RS00165, WP_000004397.1, EC2860050_RS02700, EC2860050_RS02365, EC2860050_RS23140, WP_001295473.1, EC2860050_RS13910, EC2860050_RS10275

Subsystem: Others